AGORA2 Escherichia coli P0298942 1: Sulfur metabolism
Organism: Escherichia coli P0298942 1
7 reactions and 9 genes.

1. Sulfate adenyltransferase (SADT2), EC 2.7.7.4
   ATP + GTP + H2O + sulfate -> 5-adenylyl sulfate(2-) + GDP + phosphate + Diphosphate  (cytosol)
   Genes: ECP02989421_RS16090 and ECP02989421_RS16085
   MetaNetX MNXR69878

2. Taurine dioxygenase (TAUDO), EC 1.14.11.17
   2-Oxoglutarate + O2 + Taurine -> Aminoacetaldehyde + CO2 + H+ + Sulfite + Succinate  (cytosol)
   Genes: ECP02989421_RS02710
   MetaNetX MNXR69939

3. sulfite reductase (NADPH2) (SULRi), EC 1.8.1.2
   5 H+ + 3 NADPH + Sulfite -> 3 H2O + Hydrogen sulfide + 3 NADP+  (cytosol)
   Genes: 1116141.3.3205_14.peg or 1116141.3.3206_15.peg

4. Thiosulfate Sulfurtransferase (THSFST), EC 2.8.1.1
   hydrogen cyanide + thiosulfate(2-) <-> H+ + Sulfite + thiocyanate  (cytosol)
   Genes: ECP02989421_RS20205
   MetaNetX MNXR68599

5. FMN-dependent monooxygenase taurine (TFMO2)
   Reduced FMN + O2 + Taurine -> Aminoacetaldehyde + FMN + H2O + H+ + Sulfite  (cytosol)
   Genes: ECP02989421_RS07965
   MetaNetX MNXR82821

6. AMP,sulfite:thioredoxin-disulfide oxidoreductase(adenosine-5-phosphosulfate-forming) (PAAMOR), EC 1.8.4.10
   H2O + Phosphoadenosine phosphosulfate + Reduced thioredoxin -> AMP + 2 H+ + phosphate + Sulfite + Oxidized thioredoxin  (cytosol)
   Genes: ECP02989421_RS16110 and unknown gene
   MetaNetX MNXR81713

7. Thioredoxin reductase (EC 1.8.1.9) (TRDRr)
   H+ + NADPH + Oxidized thioredoxin <-> NADP+ + Reduced thioredoxin  (cytosol)
   Genes: ECP02989421_RS07720
   MetaNetX MNXR84310

Genes: ECP02989421_RS16110, ECP02989421_RS16090, ECP02989421_RS16085, 1116141.3.3205_14.peg, 1116141.3.3206_15.peg, ECP02989421_RS02710, ECP02989421_RS07965, ECP02989421_RS20205, ECP02989421_RS07720